ArabidopsisCoreModel (emilpaulitz/PCM): sucrose degradation
Organism: an organism or community that the file does not name
3 reactions and 9 genes.
The model file names no subsystems; reactions are grouped by the subsystem or pathway that their identifiers have in BiGG, VMH, KEGG or MetaCyc, so a group may be only a fragment of its pathway.

1. Suc synthase, EC 2.4.1.13
   Uridine diphosphate + Sucrose <=> UDP-Glucose + D-Fructose  (cytosol)
   Genes: SUS1 or SUS2 or SUS4

2. Fructokinase, EC 2.7.1.4
   ATP + D-Fructose => ADP + H+ + D-Fructose 6-phosphate  (cytosol)
   Genes: FLN1 or HXK2 or At2g31390 or At3g59480

3. Fructofuranosidase, EC 3.2.1.26
   H2O + Sucrose => D-Glucose + D-Fructose  (cytosol)
   Genes: CINV1 or CINV2

Genes: SUS1, SUS2, SUS4, CINV1, CINV2, FLN1, HXK2, At2g31390, At3g59480